Cacetobut_824Reg_malt (ErlonMendes/Engenharia-Quimica-MATLAB): Biosynthesis and degradation of murein sacculus and peptidoglycan
Organism: Clostridium acetobutylicum ATCC 824
17 reactions and 16 genes.

reaction | equation | compartment | EC | gene rule | PMID
alanine racemase | (S)-2-Acetolactate ⇌ beta-Alanine | cytosol | 5.1.1.1 | CAC0492 or CAC3331 | -
D-alanine-D-alanine ligase (reversible) | ATP + 2 beta-Alanine ⇌ ADP + H+ + Phosphate + D-Alanine | cytosol | 6.3.2.4 | CAC2895 | -
UDP-N-acetylmuramoyl-L-alanyl-D-glutamyl-meso-2,6-diaminopimeloyl-D-alanyl-D-alanine synthetase | ATP + D-Alanine + UDP-N-acetylmuramoyl-L-alanyl-D-gamma-glutamyl-meso-2,6-diaminopimelate → ADP + H+ + Phosphate + UDP-N-acetylmuramoyl-L-alanyl-D-glutamyl-meso-2,6-diaminopimeloyl-D-alanyl-D-alanine | cytosol | 6.3.2.10 | CAC2128 | -
phospho-N-acetylmuramoyl-pentapeptide-transferase (meso-2,6-diaminopimelate) | UDP-N-acetylmuramoyl-L-alanyl-D-glutamyl-meso-2,6-diaminopimeloyl-D-alanyl-D-alanine + Undecaprenyl phosphate → UMP + Undecaprenyl-diphospho-N-acetylmuramoyl-L-alanyl-D-glutamyl-meso-2,6-diaminopimeloyl-D-alanyl-D-alanine | cytosol | 2.7.8.13 | CAC2127 | -
UDP-N-acetylmuramoyl-L-alanyl-D-glutamyl-L-lysyl-D-alanyl-D-alanine | ATP + D-Alanine + UDP-N-acetylmuramoyl-L-alanyl-gamma-D-glutamyl-L-lysine → ADP + H+ + Phosphate + UDP-N-acetylmuramoyl-L-alanyl-gamma-D-glutamyl-L-lysyl-D-alanyl-D-alanine | cytosol | 6.3.2.10 | CAC2128 | -
UDPMurAc(oyl-L-Ala-D-gamma-Glu-L-Lys-D-Ala-D-Ala):undecaprenyl- phosphate phospho-N-acetylmuramoyl-pentapeptide-transferase | Undecaprenyl phosphate + UDP-N-acetylmuramoyl-L-alanyl-gamma-D-glutamyl-L-lysyl-D-alanyl-D-alanine → UMP + MurAc(oyl-L-Ala-D-gamma-Glu-L-Lys-D-Ala-D-Ala)-diphospho-undecaprenol | cytosol | 2.7.8.13 | CAC2127 | -
UDP-N-acetylmuramoyl-L-alanyl-D-glutamyl-L-lysyl-D-alanyl-D-alanine | ATP + D-Alanine + UDP-N-acetylmuramoyl-L-alanyl-D-glutamyl-L-lysine → ADP + H+ + Phosphate + UDP-N-acetylmuramoyl-L-alanyl-D-glutamyl-L-lysyl-D-alanyl-D-alanine | cytosol | 6.3.2.10 | CAC2128 | -
UDPMurAc(oyl-L-Ala-D-gamma-Glu-L-Lys-D-Ala-D-Ala):undecaprenyl- phosphate phospho-N-acetylmuramoyl-pentapeptide-transferase | Undecaprenyl phosphate + UDP-N-acetylmuramoyl-L-alanyl-D-glutamyl-L-lysyl-D-alanyl-D-alanine → UMP + Undecaprenyl-diphospho-N-acetylmuramoyl-L-alanyl-D-glutamyl-L-lysyl-D-alanyl-D-alanine | cytosol | 2.7.8.13 | CAC2127 | -
glutamate racemase | D-Glutamate ⇌ L-Glutamate | cytosol | 5.1.1.3 | CAC3250 | -
phosphoglucosamine mutase | D-Glucosamine 1-phosphate ⇌ D-Glucosamine 6-phosphate | cytosol | 5.4.2.10 | CAC0484 | -
glucosamine-1-phosphate N-acetyltransferase | Acetyl-CoA + D-Glucosamine 1-phosphate → H+ + Coenzyme A + N-Acetyl-D-glucosamine 1-phosphate | cytosol | 2.3.1.157, 2.3.1.4 | CAC3222 | -
UDP-N-acetylglucosamine diphosphorylase | H+ + UTP + N-Acetyl-D-glucosamine 1-phosphate → Diphosphate + UDP-N-acetyl-D-glucosamine | cytosol | 2.7.7.23 | CAC3222 | -
UDP-N-acetylglucosamine 1-carboxyvinyltransferase | Phosphoenolpyruvate + UDP-N-acetyl-D-glucosamine → Phosphate + UDP-N-acetyl-3-O-(1-carboxyvinyl)-D-glucosamine | cytosol | 2.5.1.7 | CAC3539 or CAC2862 | -
UDP-N-acetylenolpyruvoylglucosamine reductase | H+ + Nicotinamide adenine dinucleotide phosphate - reduced + UDP-N-acetyl-3-O-(1-carboxyvinyl)-D-glucosamine → Nicotinamide adenine dinucleotide phosphate + UDP-N-acetylmuramate | cytosol | 1.3.1.98 | CAC0510 | -
UDP-N-acetylmuramoyl-L-alanine synthetase | ATP + (S)-2-Acetolactate + UDP-N-acetylmuramate → ADP + H+ + Phosphate + UDP-N-acetylmuramoyl-L-alanine | cytosol | 6.3.2.8 | CAC3225 | -
UDP-N-acetylmuramoyl-L-alanyl-D-glutamate synthetase | ATP + D-Glutamate + UDP-N-acetylmuramoyl-L-alanine → ADP + H+ + Phosphate + UDP-N-acetylmuramoyl-L-alanyl-D-glutamate | cytosol | 6.3.2.9 | CAC3194 | -
UDP-N-acetylmuramoyl-L-alanyl-D-glutamyl-meso-2,6-diaminopimelate synthetase | ATP + meso-2,6-Diaminoheptanedioate + UDP-N-acetylmuramoyl-L-alanyl-D-glutamate → ADP + H+ + Phosphate + UDP-N-acetylmuramoyl-L-alanyl-D-gamma-glutamyl-meso-2,6-diaminopimelate | cytosol | 6.3.2.13 | CAC2129 or CAC0962 or CAC2819 | -